One subsystem of LPL_AU1 (Devlin-Moyer/macaw), a genome-scale metabolic model of Lactiplantibacillus plantarum WCFS1: 50 reactions and 69 genes.

- Alpha-D-Ribose 5-phosphate <-> D-Ribulose 5-phosphate in the cytosol. Ribose-5-phosphate isomerase (EC 5.3.1.6), encoded by lp_0602.
- D-Ribulose 5-phosphate <-> D-Xylulose 5-phosphate in the cytosol. Ribulose 5-phosphate 3-epimerase (EC 5.1.3.1), encoded by lp_1621.
- D-Erythrose 4-phosphate + D-Xylulose 5-phosphate <-> D-Fructose 6-phosphate + Glyceraldehyde 3-phosphate in the cytosol. Transketolase (EC 2.2.1.1), encoded by (lp_3538) or (lp_1083).
- D-Glucose 6-phosphate <-> D-Fructose 6-phosphate in the cytosol. Glucose-6-phosphate isomerase (EC 5.3.1.9), encoded by lp_2502.
- ATP C10H12N5O13P3 + D-Fructose 6-phosphate -> ADP C10H12N5O10P2 + D-Fructose 1,6-bisphosphate + H+ in the cytosol. Phosphofructokinase (EC 2.7.1.11), encoded by lp_1898.
- D-Fructose 1,6-bisphosphate <-> Dihydroxyacetone phosphate + Glyceraldehyde 3-phosphate in the cytosol. Fructose-bisphosphate aldolase (EC 4.1.2.13), encoded by lp_0330.
- Dihydroxyacetone phosphate <-> Glyceraldehyde 3-phosphate in the cytosol. Triose-phosphate isomerase (EC 5.3.1.1), encoded by lp_0791.
- D-Xylulose 5-phosphate + Alpha-D-Ribose 5-phosphate <-> Sedoheptulose 7-phosphate + Glyceraldehyde 3-phosphate in the cytosol. Transketolase (EC 2.2.1.1), encoded by (lp_3538) or (lp_1083).
- Glyceraldehyde 3-phosphate + Phosphate + NAD+ <-> NADH + 3-Phospho-D-glyceroyl phosphate + H+ in the cytosol. Glyceraldehyde-3-phosphate dehydrogenase (EC 1.2.1.12, 1.2.1.59), encoded by lp_0789.
- 3-Phospho-D-glycerate + ATP C10H12N5O13P3 <-> ADP C10H12N5O10P2 + 3-Phospho-D-glyceroyl phosphate in the cytosol. Phosphoglycerate kinase (EC 2.7.2.3), encoded by lp_0790.
- ATP C10H12N5O13P3 + L-Homoserine -> ADP C10H12N5O10P2 + H+ + O-Phospho-L-homoserine in the cytosol. Homoserine kinase (EC 2.7.1.39), encoded by lp_0572.
- O-Phospho-L-homoserine + H2O -> Phosphate + L-Threonine in the cytosol. Threonine synthase (EC 4.2.3.1), encoded by lp_2758.
- L-Threonine -> Acetaldehyde + Glycine in the cytosol. Threonine aldolase (EC 4.1.2.48, 4.1.2.5), encoded by lp_2375.
- Acetaldehyde + CoA + NAD+ <-> Acetyl-CoA + H+ + NADH in the cytosol. Acetaldehyde dehydrogenase (acetylating) (EC 1.2.1.10), encoded by lp_3662.
- Acetyl-CoA + ATP C10H12N5O13P3 + Bicarbonate -> ADP C10H12N5O10P2 + Phosphate + Malonyl CoA C24H33N7O19P3S + H+ in the cytosol. Acetyl-CoA carboxylase (EC 6.4.1.2), encoded by lp_1678 and lp_1680 and lp_0337 and lp_1676 and lp_1679.
- L-Serine + Acetyl-CoA <-> CoA + O-Acetyl-L-serine in the cytosol. Serine O-acetyltransferase (EC 2.3.1.30), encoded by lp_0254.
- Hydrogen sulfide + O-Acetyl-L-serine -> H+ + L-Cysteine + Acetate in the cytosol. Cysteine synthase (EC 2.5.1.47, 2.5.1.65), encoded by lp_0256.
- Acetate + ATP C10H12N5O13P3 <-> Acetyl phosphate + ADP C10H12N5O10P2 in the cytosol. Acetate kinase (EC 2.7.2.1, 2.7.2.15), encoded by (lp_0210) or (lp_2242) or (lp_0310).
- Phosphate + Acetyl-CoA <-> Acetyl phosphate + CoA in the cytosol. Phosphotransacetylase (EC 2.3.1.8), encoded by lp_0807.
- Ethanol + NAD+ <-> H+ + Acetaldehyde + NADH in the cytosol. Alcohol dehydrogenase (ethanol) (EC 1.1.1.1, 1.1.1.71), encoded by (lp_2873) or (lp_3662).
- 5,6,7,8-Tetrahydrofolate + L-Serine <-> H2O + Glycine + 5,10-Methylenetetrahydrofolate in the cytosol. Glycine hydroxymethyltransferase, reversible (EC 2.1.2.1), encoded by lp_2375.
- 5,10-Methylenetetrahydrofolate + NADP+ <-> 5,10-Methenyltetrahydrofolate + NADPH in the cytosol. Methylenetetrahydrofolate dehydrogenase (NADP) (EC 1.5.1.5), encoded by lp_1599.
- H2O + 5,10-Methenyltetrahydrofolate <-> 10-Formyltetrahydrofolate + H+ in the cytosol. Methenyltetrahydrofolate cyclohydrolase (EC 1.5.1.15, 3.5.4.9), encoded by lp_1599.
- L-Aspartate + ATP C10H12N5O13P3 <-> ADP C10H12N5O10P2 + 4-Phospho-L-aspartate in the cytosol. Aspartate kinase (EC 2.7.2.4), encoded by lp_2308.
- L-Aspartate 4-semialdehyde + Phosphate + NADP+ <-> 4-Phospho-L-aspartate + NADPH + H+ in the cytosol. Aspartate-semialdehyde dehydrogenase (EC 1.2.1.11), encoded by (lp_2570) or (lp_1346).
- ATP C10H12N5O13P3 + Alpha-D-Ribose 5-phosphate <-> AMP C10H12N5O7P + H+ + 5-Phospho-alpha-D-ribose 1-diphosphate in the cytosol. Phosphoribosylpyrophosphate synthetase (EC 2.7.6.1), encoded by lp_0471.
- 4-Carboxymuconolactone -> CO2 + H+ + 5-Oxo-4,5-dihydrofuran-2-acetate in the cytosol. 4 carboxymuconolactone decarboxylase (EC 4.1.1.44), encoded by lp_2852.
- Succinyl-CoA + 2,3,4,5-Tetrahydrodipicolinate + H2O -> CoA + N-Succinyl-2-L-amino-6-oxoheptanedioate in the cytosol. Tetrahydrodipicolinate succinylase (EC 2.3.1.117), encoded by lp_2264.
- 6-phospho-D-glucono-1,5-lactone + H2O -> 6-Phospho-D-gluconate + H+ in the cytosol. 6-phosphogluconolactonase (EC 3.1.1.31), encoded by lp_2219.
- 6-Phospho-D-gluconate + NADP+ -> CO2 + NADPH + D-Ribulose 5-phosphate in the cytosol. Phosphogluconate dehydrogenase (EC 1.1.1.351, 1.1.1.44), encoded by (lp_1251) or (lp_1541).
- D-Glycerate 2-phosphate <-> 3-Phospho-D-glycerate in the cytosol. Phosphoglycerate mutase (EC 5.4.2.1, 5.4.2.11, 5.4.2.12), encoded by (lp_2170) or (lp_3170) or (lp_2868) or (lp_0901) or (lp_0900).
- 3-Phospho-D-glycerate + NAD+ -> 3-Phosphohydroxypyruvate + H+ + NADH in the cytosol. Phosphoglycerate dehydrogenase (EC 1.1.1.95), encoded by (lp_2790) or (lp_0203).
- 3-Phosphohydroxypyruvate + L-Glutamate -> 2-Oxoglutarate + O-Phospho-L-serine in the cytosol. Phosphoserine transaminase (EC 2.6.1.52), encoded by lp_0204.
- L-Glutamate + 2-Oxo-3-hydroxy-4-phosphobutanoate <-> 2-Oxoglutarate + O-Phospho-4-hydroxy-L-threonine in the cytosol. O-Phospho-4-hydroxy-L-threonine:2-oxoglutarate aminotransferase (EC 2.6.1.52), encoded by lp_0204.
- 2-Oxoglutarate + L-Aspartate <-> L-Glutamate + Oxaloacetate in the cytosol. Aspartate transaminase (EC 2.6.1.1), encoded by lp_1739.
- L-Glutamate + ATP C10H12N5O13P3 + Ammonium -> ADP C10H12N5O10P2 + L-Glutamine + H+ + Phosphate in the cytosol. Glutamine synthetase (EC 6.3.1.2), encoded by lp_1581.
- L-Glutamate + H+ -> 4-Aminobutanoate + CO2 in the cytosol. Glutamate Decarboxylase (EC 4.1.1.15), encoded by lp_3420.
- H+ + Meso-2,6-Diaminoheptanedioate -> CO2 + L-Lysine in the cytosol. Diaminopimelate decarboxylase (EC 4.1.1.20), encoded by lp_1713.
- FAD + Succinate <-> FADH2 + Fumarate in the cytosol. Succinate dehydrogenase (EC 1.3.5.1), encoded by (lp_2733) or (lp_0952) or (lp_0055) or (lp_2732) or (lp_3491) or (lp_1425) or (lp_1424).
- NAD+ + L-Lactate <-> H+ + NADH + Pyruvate in the cytosol. L-lactate dehydrogenase (EC 1.1.1.27), encoded by lp_0537.
- ATP C10H12N5O13P3 + Bicarbonate + Pyruvate -> ADP C10H12N5O10P2 + H+ + Oxaloacetate + Phosphate in the cytosol. Pyruvate carboxylase (EC 6.4.1.1), encoded by lp_2136.
- CoA + Pyruvate -> Acetyl-CoA + Formate in the cytosol. Pyruvate formate lyase (EC 2.3.1.54), encoded by lp_3314 and lp_3313.
- ATP C10H12N5O13P3 + Formate + 5,6,7,8-Tetrahydrofolate -> 10-Formyltetrahydrofolate + ADP C10H12N5O10P2 + Phosphate in the cytosol. Formate-tetrahydrofolate ligase (EC 6.3.4.3), encoded by lp_1779.
- NAD+ + Pyruvate + CoA -> CO2 + NADH + Acetyl-CoA in the cytosol. Pyruvate dehydrogenase (EC 1.2.1, 1.2.1.51, 1.2.4.1), encoded by lp_2151 and lp_2154 and lp_2152 and lp_2153.
- ATP C10H12N5O13P3 + D-Gluconate -> 6-Phospho-D-gluconate + ADP C10H12N5O10P2 + H+ in the cytosol. Gluconokinase (EC 2.7.1.12), encoded by lp_1250.
- ATP C10H12N5O13P3 + D-Glucose -> H+ + ADP C10H12N5O10P2 + D-Glucose 6-phosphate in the cytosol. Hexokinase (D-glucose:ATP) (EC 2.7.1.1, 2.7.1.2), encoded by lp_1573.
- D-Glucose 6-phosphate <-> Beta D glucose 6 phosphate C6H11O9P in the cytosol. Glucose 6 phosphate isomerase (EC 5.1.3.15, 5.3.1.9), encoded by lp_2502.
- L-Homoserine + NADP+ <-> L-Aspartate 4-semialdehyde + H+ + NADPH in the cytosol. Homoserine dehydrogenase (NADPH) (EC 1.1.1.3), encoded by lp_0571.
- D-Glycerate 2-phosphate <-> H2O + Phosphoenolpyruvate in the cytosol. Enolase (EC 4.2.1.11), encoded by lp_0792.
- ADP C10H12N5O10P2 + Phosphoenolpyruvate + H+ -> Pyruvate + ATP C10H12N5O13P3 in the cytosol. Pyruvate kinase (EC 2.7.1.40), encoded by lp_1897.

Subsystem: map01120